A KEGG organism pathway
Organism: Citrobacter freundii complex sp. CFNIH3 (Prokaryotes > Bacteria > Enterobacteria > Citrobacter)
The steps and any description are KEGG's general ones. This genome's genes are matched to them by orthology.

Reaction sequence 1 (genes listed for only part of it):
Step 1: Sulfur-carrier protein => Adenylyl-[sulfur-carrier protein]. Sulfur-carrier protein + ATP <=> Adenylyl-[sulfur-carrier protein] + Diphosphate (R07459, EC 2.7.7.73). Catalysed by sulfur carrier protein ThiS adenylyltransferase: C2U38_24480.
Step 2: Adenylyl-[sulfur-carrier protein] => Thiocarboxy-[sulfur-carrier protein]. [Enzyme]-S-sulfanylcysteine + Adenylyl-[sulfur-carrier protein] + Reduced acceptor <=> AMP + Thiocarboxy-[sulfur-carrier protein] + [Enzyme]-cysteine + Acceptor (R07461, EC 2.8.1.4). Catalysed by tRNA uracil 4-sulfurtransferase: C2U38_05635.
Step 3: New starting compound: L-Tyrosine => Iminoglycine. L-Tyrosine + S-Adenosyl-L-methionine + Reduced acceptor <=> Iminoglycine + 4-Cresol + 5'-Deoxyadenosine + L-Methionine + Acceptor (R10246, EC 4.1.99.19). Catalysed by 2-iminoacetate synthase: C2U38_24495.
Step 4: 1-Deoxy-D-xylulose 5-phosphate + Iminoglycine + Thiocarboxy-[sulfur-carrier protein] => 2-[(2R,5Z)-2-Carboxy-4-methylthiazol-5(2H)-ylidene]ethyl phosphate. 1-Deoxy-D-xylulose 5-phosphate + Iminoglycine + Thiocarboxy-[sulfur-carrier protein] <=> 2-[(2R,5Z)-2-Carboxy-4-methylthiazol-5(2H)-ylidene]ethyl phosphate + Sulfur-carrier protein + 2 H2O (R10247, EC 2.8.1.10). Catalysed by thiazole synthase: C2U38_24490.
Step 5: 2-[(2R,5Z)-2-Carboxy-4-methylthiazol-5(2H)-ylidene]ethyl phosphate => 2-(2-Carboxy-4-methylthiazol-5-yl)ethyl phosphate. Reaction R09977. No gene is listed for this step.
Step 6: New starting compound: Aminoimidazole ribotide => 4-Amino-2-methyl-5-(phosphooxymethyl)pyrimidine. Aminoimidazole ribotide + S-Adenosyl-L-methionine <=> 4-Amino-2-methyl-5-(phosphooxymethyl)pyrimidine + 5'-Deoxyadenosine + L-Methionine + Formate + CO (R03472, EC 4.1.99.17). Catalysed by phosphomethylpyrimidine synthase: C2U38_24470.
Step 7: 4-Amino-2-methyl-5-(phosphooxymethyl)pyrimidine => 4-Amino-5-hydroxymethyl-2-methylpyrimidine diphosphate. ATP + 4-Amino-2-methyl-5-(phosphooxymethyl)pyrimidine <=> ADP + 4-Amino-5-hydroxymethyl-2-methylpyrimidine diphosphate (R04509, EC 2.7.4.7). Catalysed by hydroxymethylpyrimidine/phosphomethylpyrimidine kinase: thiD (C2U38_16035).
Step 8: 4-Amino-5-hydroxymethyl-2-methylpyrimidine diphosphate + 2-(2-Carboxy-4-methylthiazol-5-yl)ethyl phosphate => Thiamin monophosphate. 4-Amino-5-hydroxymethyl-2-methylpyrimidine diphosphate + 2-(2-Carboxy-4-methylthiazol-5-yl)ethyl phosphate <=> Thiamin monophosphate + Diphosphate + CO2 (R10712, EC 2.5.1.3). Catalysed by thiamine-phosphate pyrophosphorylase: C2U38_24475.
Step 9: Thiamin monophosphate => Thiamin diphosphate. ATP + Thiamin monophosphate <=> ADP + Thiamin diphosphate (R00617, EC 2.7.4.16). Catalysed by thiamine-monophosphate kinase: C2U38_05605.

Reaction sequence 2:
Step 1: 5-(2-Hydroxyethyl)-4-methylthiazole => 4-Methyl-5-(2-phosphooxyethyl)thiazole. ATP + 5-(2-Hydroxyethyl)-4-methylthiazole <=> ADP + 4-Methyl-5-(2-phosphooxyethyl)thiazole (R04448, EC 2.7.1.50). Catalysed by hydroxyethylthiazole kinase: C2U38_16040.
Step 2: New starting compound: 4-Amino-5-hydroxymethyl-2-methylpyrimidine => 4-Amino-2-methyl-5-(phosphooxymethyl)pyrimidine. ATP + 4-Amino-5-hydroxymethyl-2-methylpyrimidine <=> ADP + 4-Amino-2-methyl-5-(phosphooxymethyl)pyrimidine (R03471, EC 2.7.1.49). Catalysed by hydroxymethylpyrimidine/phosphomethylpyrimidine kinase: thiD.
Step 3: 4-Amino-2-methyl-5-(phosphooxymethyl)pyrimidine => 4-Amino-5-hydroxymethyl-2-methylpyrimidine diphosphate. Reaction R04509 (thiD), as in step 7 of reaction sequence 1.
Step 4: 4-Amino-5-hydroxymethyl-2-methylpyrimidine diphosphate + 4-Methyl-5-(2-phosphooxyethyl)thiazole => Thiamin monophosphate. 4-Amino-5-hydroxymethyl-2-methylpyrimidine diphosphate + 4-Methyl-5-(2-phosphooxyethyl)thiazole <=> Diphosphate + Thiamin monophosphate (R03223, EC 2.5.1.3). Catalysed by thiamine-phosphate pyrophosphorylase: C2U38_24475.

Further reactions:
  Thiamin monophosphate => Thiamine. Thiamin monophosphate + H2O <=> Thiamine + Orthophosphate (R02135, EC 3.1.3.1, 3.1.3.100). Catalysed by alkaline phosphatase: C2U38_05400; ribosome biogenesis GTPase / thiamine phosphate phosphatase: C2U38_01865.
  Thiamin diphosphate => Thiamin monophosphate. Thiamin diphosphate + H2O <=> Thiamin monophosphate + Orthophosphate (R00615, EC 3.6.1.-). Catalysed by ribosome biogenesis GTPase / thiamine phosphate phosphatase: C2U38_01865.
  Thiamin diphosphate => Thiamin triphosphate. Thiamin diphosphate + ADP <=> Thiamin triphosphate + AMP (R11319, EC 2.7.4.3). Catalysed by adenylate kinase: C2U38_06010.
  Thiamine => Thiamin monophosphate. ATP + Thiamine <=> ADP + Thiamin monophosphate (R02134, EC 2.7.1.89). Catalysed by thiamine kinase: C2U38_09665.
  D-Glyceraldehyde 3-phosphate + Pyruvate => 1-Deoxy-D-xylulose 5-phosphate. Pyruvate + D-Glyceraldehyde 3-phosphate <=> 1-Deoxy-D-xylulose 5-phosphate + CO2 (R05636, EC 2.2.1.7). Catalysed by 1-deoxy-D-xylulose-5-phosphate synthase: C2U38_05620.
  [Enzyme]-cysteine + L-Cysteine => [Enzyme]-S-sulfanylcysteine. [Enzyme]-cysteine + L-Cysteine <=> [Enzyme]-S-sulfanylcysteine + L-Alanine (R07460, EC 2.8.1.7). Catalysed by cysteine desulfurase: C2U38_18365.

The pathway described above: Thiamine metabolism - Citrobacter freundii complex sp. CFNIH3
KEGG pathway cfq00730
Class: Metabolism > Metabolism of cofactors and vitamins

Modules complete in this genome:
  Thiamine biosynthesis, prokaryotes, AIR (+ DXP/tyrosine) => TMP/TPP (M00127)
  Thiamine salvage pathway, HMP/HET => TMP (M00899)
